One subsystem of Model Exported from COBRA Toolbox (hongzhonglu/yeast_GEM_multi_omics_analysis), a genome-scale metabolic model of Saccharomyces cerevisiae S288C: 13 reactions and 12 genes.

1. thiosulfate:cyanide sulfurtranserase
   hydrogen cyanide + thiosulfate <-> 2 H+ + sulphite + thiocyanate  (cytoplasm)
   Genes: TUM1 or RDL1 or RDL2
   Note: added after new annotation (PR #142) | MetaNetX ID curated (PR #220) | model.S(606,3687) curated (PR #222)

2. hypotaurine:NAD+ oxidoreductase
   H2O + NAD + hypotaurine -> H+ + NADH + taurine  (cytoplasm)

3. FMNH2-dependent alkanesulfonate monooxygenase
   FMNH2 + oxygen + 2-hydroxyethane-1-sulfonate -> FMN + glycolaldehyde + 2 H+ + H2O + sulphite  (cytoplasm)

4. sulfite reductase (NADPH2)
   4 H+ + 3 NADPH + sulphite -> 3 H2O + hydrogen sulfide + 3 NADP(+)  (cytoplasm)
   Genes: MET10 and MET5
   Note: model.S(601,786) curated (PR #222)

5. Hydrogen sulfide oxidation
   hydrogen sulfide + 2 oxygen -> H+ + sulphate  (cytoplasm)
   Note: added after the Biolog update (PR #149); general sulfur metabolism_S Source

6. sulfate adenylyltransferase (ADP)
   ADP + H+ + sulphate -> 5'-adenylyl sulfate + phosphate  (cytoplasm)
   Genes: APA1

7. adenylyl-sulfate kinase
   5'-adenylyl sulfate + ATP -> 3'-phospho-5'-adenylyl sulfate + ADP + H+  (cytoplasm)
   Genes: MET14

8. phosphoadenylyl-sulfate reductase (thioredoxin)
   3'-phospho-5'-adenylyl sulfate + TRX1 -> adenosine 3',5'-bismonophosphate + H+ + sulphite + TRX1 disulphide  (cytoplasm)
   Genes: (TRX2 and MET16) or (TRX1 and MET16)
   Note: model.S(601,680) curated (PR #222)

9. 3',5'-bisphosphate nucleotidase
   adenosine 3',5'-bismonophosphate + H2O -> AMP + phosphate  (cytoplasm)
   Genes: MET22

10. 3-mercaptopyruvate sulfurtransferase
   TRX1 + 3-mercaptopyruvate <-> hydrogen sulfide + pyruvate + TRX1 disulphide  (cytoplasm)
   Genes: TUM1
   Note: Sulfur volatiles curation (PR #296)

11. trithionate thiosulfohydrolase
   H2O + trithionate <-> sulphate + thiosulfate  (cytoplasm)
   Note: Sulfur volatiles curation (PR #296)

12. L-cysteine hydrogen-sulfide-lyase (deaminating; pyruvate-forming)
   H2O + L-cysteine <-> ammonium + pyruvate + hydrogen sulfide  (cytoplasm)
   Genes: IRC7
   Note: Sulfur volatiles curation (PR #296)

13. L-cysteine:2-oxoglutarate aminotransferase
   2-oxoglutarate + L-cysteine <-> L-glutamate + 3-mercaptopyruvate  (cytoplasm)
   Note: Sulfur volatiles curation (PR #296)

Subsystem: Sulfur metabolism